Polyketide sugar unit biosynthesis - Aquimarina sp. AD1
KEGG pathway aqa00523
Organism: Aquimarina sp. AD1 (Prokaryotes > Bacteria > Bacteroidota > Aquimarina)
Projected from a reference pathway through KEGG orthologs, so not all of it need apply to this organism.
Class: Metabolism > Metabolism of terpenoids and polyketides

dTDP-L-Rha biosynthesis, Glc-1P => dTDP-L-Rha (module M00793, complete in this genome):
1. D-Glucose 1-phosphate => dTDP-glucose. dTTP + D-Glucose 1-phosphate <=> Diphosphate + dTDP-glucose (R02328, EC 2.7.7.24). Catalysed by glucose-1-phosphate thymidylyltransferase: rfbA (D1815_16815), D1815_17135.
2. dTDP-glucose => dTDP-4-oxo-6-deoxy-D-glucose. dTDP-glucose <=> dTDP-4-oxo-6-deoxy-D-glucose + H2O (R06513, EC 4.2.1.46). Catalysed by dTDP-glucose 4,6-dehydratase: rfbB (D1815_16810), D1815_16980.
3. dTDP-4-oxo-6-deoxy-D-glucose <=> dTDP-4-dehydro-beta-L-rhamnose (R06514, EC 5.1.3.13). Catalysed by dTDP-4-dehydrorhamnose 3,5-epimerase: rfbC (D1815_16820).
4. dTDP-4-dehydro-beta-L-rhamnose => dTDP-L-rhamnose. dTDP-L-rhamnose + NADP+ <=> dTDP-4-dehydro-beta-L-rhamnose + NADPH + H+ (R02777, EC 1.1.1.133). Catalysed by dTDP-4-dehydrorhamnose reductase: rfbD (D1815_16830).

Modules complete in this genome:
dTDP-L-Rha biosynthesis, Glc-1P => dTDP-L-Rha (M00793)
